Cardiolipin Biosynthesis CL(a-13:0/14:0/15:0/i-22:0) (SMP0230560)

Organism: Homo sapiens
Category: Metabolite Pathway / Metabolic

Summary
Cardiolipin (CL) is an important component of the inner mitochondrial membrane where it constitutes about 20% of the total lipid composition. It is essential for the optimal function of numerous enzymes that are involved in mitochondrial energy metabolism (Wikipedia). Cardiolipin biosynthesis occurs mainly in the mitochondria, but there also exists an alternative synthesis route for CDP-diacylglycerol that takes place in the endoplasmic reticulum. This second route may supplement this pathway. All membrane-localized enzymes are coloured dark green in the image. First, dihydroxyacetone phosphate (or glycerone phosphate) from glycolysis is used by the cytosolic enzyme glycerol-3-phosphate dehydrogenase [NAD(+)] to synthesize sn-glycerol 3-phosphate. Second, the mitochondrial outer membrane enzyme glycerol-3-phosphate acyltransferase esterifies an acyl-group to the sn-1 position of sn-glycerol 3-phosphate to form 1-acyl-sn-glycerol 3-phosphate (lysophosphatidic acid or LPA). Third, the enzyme 1-acyl-sn-glycerol-3-phosphate acyltransferase converts LPA into phosphatidic acid (PA or 1,2-diacyl-sn-glycerol 3-phosphate) by esterifying an acyl-group to the sn-2 position of the glycerol backbone. PA is then transferred to the inner mitochondrial membrane to continue cardiolipin synthesis. Fourth, magnesium-dependent phosphatidate cytidylyltransferase catalyzes the conversion of PA into CDP-diacylglycerol. Fifth, CDP-diacylglycerol--glycerol-3-phosphate 3-phosphatidyltransferase synthesizes phosphatidylglycerophosphate (PGP). Sixth, phosphatidylglycerophosphatase and protein-tyrosine phosphatase dephosphorylates PGP to form phosphatidylglycerol (PG). Last, cardiolipin synthase catalyzes the synthesis of cardiolipin by transferring a phosphatidyl group from a second CDP-diacylglycerol to PG. It requires a divalent metal cation cofactor.

Proteins
Glycerol-3-phosphate dehydrogenase [NAD(+)], cytoplasmic (GPD1, P21695); 1-Acyl-sn-glycerol-3-phosphate acyltransferase epsilon (AGPAT5, Q9NUQ2); Phosphatidate cytidylyltransferase 2 (CDS2, O95674); CDP-diacylglycerol--glycerol-3-phosphate 3-phosphatidyltransferase, mitochondrial (PGS1, Q32NB8); Phosphatidylglycerophosphatase and protein-tyrosine phosphatase 1 (PTPMT1, Q8WUK0); Cardiolipin synthase (CRLS1, Q9UJA2); Glycerol-3-phosphate acyltransferase

Genes in the diagram
GPAM

Metabolites
Anteisotridecanoyl-CoA; Coenzyme A; Cytidine monophosphate; Cytidine triphosphate; Dihydroxyacetone phosphate; Glycerol 3-phosphate; Hydrogen Ion; LysoPA(a-13:0/0:0); NAD; NADH; PG(16:0/16:0); Phosphate; Pyrophosphate; Tetradecanoyl-CoA ; Water

Reactions among these elements
1. Dihydroxyacetone phosphate + NADH => Glycerol 3-phosphate + NAD; catalysed by Glycerol-3-phosphate dehydrogenase [NAD(+)], cytoplasmic (GPD1)
2. Anteisotridecanoyl-CoA + Glycerol 3-phosphate => Coenzyme A + LysoPA(a-13:0/0:0); catalysed by Glycerol-3-phosphate acyltransferase (GPAM)

References
PMID 16678169, PMID 21173190, PMID 22409430, PMID 18238778, PMID 16460752, PMID 24549054, PMID 7772607, PMID 14702039, PMID 17974005